Cardiolipin Biosynthesis CL(16:1(9Z)/20:4(5Z,8Z,11Z,14Z)/22:5(7Z,10Z,13Z,16Z,19Z)/18:4(6Z,9Z,12Z,15Z)) (SMP0285457)

Organism: Mus musculus
Category: Metabolite Pathway / Metabolic

Summary:
Cardiolipin (CL) is an important component of the inner mitochondrial membrane where it constitutes about 20% of the total lipid composition. It is essential for the optimal function of numerous enzymes that are involved in mitochondrial energy metabolism (Wikipedia). Cardiolipin biosynthesis occurs mainly in the mitochondria, but there also exists an alternative synthesis route for CDP-diacylglycerol that takes place in the endoplasmic reticulum. This second route may supplement this pathway. All membrane-localized enzymes are coloured dark green in the image. First, dihydroxyacetone phosphate (or glycerone phosphate) from glycolysis is used by the cytosolic enzyme glycerol-3-phosphate dehydrogenase [NAD(+)] to synthesize sn-glycerol 3-phosphate. Second, the mitochondrial outer membrane enzyme glycerol-3-phosphate acyltransferase esterifies an acyl-group to the sn-1 position of sn-glycerol 3-phosphate to form 1-acyl-sn-glycerol 3-phosphate (lysophosphatidic acid or LPA). Third, the enzyme 1-acyl-sn-glycerol-3-phosphate acyltransferase converts LPA into phosphatidic acid (PA or 1,2-diacyl-sn-glycerol 3-phosphate) by esterifying an acyl-group to the sn-2 position of the glycerol backbone. PA is then transferred to the inner mitochondrial membrane to continue cardiolipin synthesis. Fourth, magnesium-dependent phosphatidate cytidylyltransferase catalyzes the conversion of PA into CDP-diacylglycerol. Fifth, CDP-diacylglycerol--glycerol-3-phosphate 3-phosphatidyltransferase synthesizes phosphatidylglycerophosphate (PGP). Sixth, phosphatidylglycerophosphatase and protein-tyrosine phosphatase dephosphorylates PGP to form phosphatidylglycerol (PG). Last, cardiolipin synthase catalyzes the synthesis of cardiolipin by transferring a phosphatidyl group from a second CDP-diacylglycerol to PG. It requires a divalent metal cation cofactor.

Proteins:
Glycerol-3-phosphate dehydrogenase [NAD(+)], cytoplasmic (Gpd1, P13707); Glycerol-3-phosphate dehydrogenase [NAD(+)], cytoplasmic (Gpd1, Q5DTS5); 1-Acyl-sn-glycerol-3-phosphate acyltransferase epsilon (Agpat5, Q9D1E8); 1-acyl-sn-glycerol-3-phosphate acyltransferase epsilon (Agpat5, Q8CGN6); Phosphatidate cytidylyltransferase 2 (Cds2, Q99L43); Phosphatidate cytidylyltransferase 2 (Cds2, Q6NSU1); CDP-diacylglycerol--glycerol-3-phosphate 3-phosphatidyltransferase, mitochondrial (Pgs1, Q8BHF7); CDP-diacylglycerol--glycerol-3-phosphate 3-phosphatidyltransferase, mitochondrial (Pgs1, Q8R4R7); Phosphatidylglycerophosphatase and protein-tyrosine phosphatase 1 (Ptpmt1, Q66GT5); Phosphatidylglycerophosphatase and protein-tyrosine phosphatase 1 (Ptpmt1, Q9D622); Glycerol-3-phosphate acyltransferase; Cardiolipin synthase

Genes in the diagram:
Gpam, Crls1

Metabolites:
Arachidonyl-CoA; CDP-DG(16:1(9Z)/20:4(5Z,8Z,11Z,14Z)); Coenzyme A; Cytidine monophosphate; Cytidine triphosphate; Dihydroxyacetone phosphate; Glycerol 3-phosphate; Hydrogen Ion; LysoPA(16:1(9Z)/0:0); NAD; NADH; PA(16:1(9Z)/20:4(5Z,8Z,11Z,14Z)); PG(16:0/16:0); PGP(16:1(9Z)/20:4(5Z,8Z,11Z,14Z)); Phosphate; Pyrophosphate; Water

Reactions among these elements:
1. Dihydroxyacetone phosphate + NADH => Glycerol 3-phosphate + NAD; catalysed by Glycerol-3-phosphate dehydrogenase [NAD(+)], cytoplasmic (Gpd1)
2. LysoPA(16:1(9Z)/0:0) + Arachidonyl-CoA => PA(16:1(9Z)/20:4(5Z,8Z,11Z,14Z)) + Coenzyme A; catalysed by 1-Acyl-sn-glycerol-3-phosphate acyltransferase epsilon (Agpat5)
3. Cytidine triphosphate + PA(16:1(9Z)/20:4(5Z,8Z,11Z,14Z)) => Pyrophosphate + CDP-DG(16:1(9Z)/20:4(5Z,8Z,11Z,14Z)); catalysed by Phosphatidate cytidylyltransferase 2 (Cds2)
4. CDP-DG(16:1(9Z)/20:4(5Z,8Z,11Z,14Z)) + Glycerol 3-phosphate => PGP(16:1(9Z)/20:4(5Z,8Z,11Z,14Z)) + Cytidine monophosphate; catalysed by CDP-diacylglycerol--glycerol-3-phosphate 3-phosphatidyltransferase, mitochondrial (Pgs1)

References:
PMID 3027100, PMID 3755721, PMID 3015943, PMID 1721057, PMID 16682971, PMID 16141072